A KEGG organism pathway
Organism: Enterococcus faecalis OG1RF (Prokaryotes > Bacteria > Bacilli > Enterococcus)
Projected from a reference pathway through KEGG orthologs, so not all of it need apply to this organism.

[Genes]
- OG1RF_11139: protein of hypothetical function DUF1211 [K24915]
- OG1RF_10107: family 20 glycosyl hydrolase [K12373; EC 3.2.1.52]
- ansB (OG1RF_10935): N4-(beta-N-acetylglucosaminyl)-L-asparaginase [K01444; EC 3.5.1.26]

This pathway is Lysosome - Enterococcus faecalis OG1RF.
KEGG pathway efi04142
Class: Cellular Processes > Transport and catabolism
